Reactions with no subsystem in Phaeodactylum tricornutum (part 8 of 8)
Subsystem of 16bestgem Phaeodactylum tricornutum, a genome-scale metabolic model of Phaeodactylum tricornutum. It holds 1006 reactions and 2234 genes.

- a [phosphatase 2A protein] C-terminal L-leucine methyl ester + H2O -> a [phosphatase 2A protein] C-terminal L-leucine + methanol + H+ in the cytosol. PME-1, encoded by (PHATRDRAFT_21912) or (PHATRDRAFT_8181).
- methanol + hydrogen peroxide -> formaldehyde + 2 H2O in the cytosol. catalase-peroxidase, encoded by (PHATRDRAFT_22418) or (PHATR_18572).
- anthraniloyl-CoA + methanol <-> coenzyme A + O-methyl anthranilate in the cytosol. anthraniloyl-CoA:methanol O-anthraniloyltransferase, encoded by PHATRDRAFT_46317 and PHATRDRAFT_43270.
- violaxanthin + 2 L-ascorbate -> zeaxanthin + 2 dehydroascorbate + 2 H2O in the cytosol. violaxanthin deepoxidase, encoded by (PHATRDRAFT_44635) or (PHATRDRAFT_46155) or (PHATRDRAFT_56450) or (PHATRDRAFT_45846 and PHATRDRAFT_bd1281).
- zeaxanthin + 4 a reduced ferredoxin [iron-sulfur] cluster + 4 H+ + 2 dioxygen -> violaxanthin + 4 an oxidized ferredoxin [iron-sulfur] cluster + 2 H2O in the cytosol. zeaxanthin epoxidase, encoded by (PHATRDRAFT_45845) or (PHATRDRAFT_56492) or (PHATRDRAFT_56488).
- a menaquinol [cytosol] + 2 an oxidized c-type cytochrome [extracellular] -> a menaquinone [cytosol] + 2 H+ [extracellular] + 2 a reduced c-type cytochrome [extracellular]. menaquinol-cytochrome c reductase, encoded by (PHATRDRAFT_12233) or (PHATRDRAFT_46133) or (PHATRDRAFT_47943) or (PHATRDRAFT_26515).
- a menaquinone + NADH + H+ -> a menaquinol + NAD+ in the cytosol. RXN-20991, encoded by (PHATRDRAFT_26970) or (PHATRDRAFT_16430) or (PHATRDRAFT_11373) or (PHATRDRAFT_16430 and PHATRDRAFT_26970 and PHATRDRAFT_11373) or (PHATRDRAFT_42942).
- a menaquinone + NADPH + H+ -> a menaquinol + NADP+ in the cytosol. RXN-22595, encoded by PHATRDRAFT_13073.
- (S)-dihydroorotate + a menaquinone -> orotate + a menaquinol in the cytosol. RXN0-6554, encoded by (PHATRDRAFT_48900) or (PHATRDRAFT_36517) or (PHATRDRAFT_48112).
- NADH + a menaquinone + H+ -> a menaquinol + NAD+ in the cytosol. RXN0-5388, encoded by (PHATRDRAFT_16430) or (PHATRDRAFT_26970) or (PHATRDRAFT_11373) or (PHATRDRAFT_16430 and PHATRDRAFT_26970 and PHATRDRAFT_11373) or (PHATRDRAFT_42942).
- chitin + H2O -> chitin + N-Acetyl-D-glucosamine in the cytosol. D-Mannitol:NAD+ 2-oxidoreductase, encoded by PHATRDRAFT_49563.